Transport, extracellular in an organism or community that the file does not name (part 3 of 4)
Subsystem of Skeletal Muscle ['T3(81363)'] (ACabbia/tissueModels-distance), a genome-scale metabolic model of an organism or community that the file does not name. It holds 618 reactions and 150 genes.
The model file names no subsystems; reactions are grouped by the subsystem or pathway that their identifiers have in BiGG, VMH, KEGG or MetaCyc, so a group may be only a fragment of its pathway.

- L-methionine [extracellular space] + sodium(1+) [extracellular space] + L-serine [cytoplasm] → L-methionine [cytoplasm] + sodium(1+) [cytoplasm] + L-serine [extracellular space]. Y+LAT2 Utilized transport, encoded by HGNC:11064.
- L-methionine [cytoplasm] + sodium(1+) [extracellular space] + L-serine [extracellular space] → L-methionine [extracellular space] + sodium(1+) [cytoplasm] + L-serine [cytoplasm]. Y+LAT2 Utilized transport, encoded by HGNC:11064.
- L-methionine [extracellular space] + sodium(1+) [extracellular space] + L-tryptophan [cytoplasm] → L-methionine [cytoplasm] + sodium(1+) [cytoplasm] + L-tryptophan [extracellular space]. Y+LAT2 Utilized transport, encoded by HGNC:11064.
- L-methionine [cytoplasm] + sodium(1+) [extracellular space] + L-tryptophan [extracellular space] → L-methionine [extracellular space] + sodium(1+) [cytoplasm] + L-tryptophan [cytoplasm]. Y+LAT2 Utilized transport, encoded by HGNC:11064.
- L-methionine [extracellular space] + sodium(1+) [extracellular space] + L-phenylalanine [cytoplasm] → L-methionine [cytoplasm] + sodium(1+) [cytoplasm] + L-phenylalanine [extracellular space]. Y+LAT2 Utilized transport, encoded by HGNC:11064.
- L-methionine [cytoplasm] + sodium(1+) [extracellular space] + L-phenylalanine [extracellular space] → L-methionine [extracellular space] + sodium(1+) [cytoplasm] + L-phenylalanine [cytoplasm]. Y+LAT2 Utilized transport, encoded by HGNC:11064.
- L-methionine [extracellular space] + sodium(1+) [extracellular space] + L-tyrosine [cytoplasm] → L-methionine [cytoplasm] + sodium(1+) [cytoplasm] + L-tyrosine [extracellular space]. Y+LAT2 Utilized transport, encoded by HGNC:11064.
- L-methionine [cytoplasm] + sodium(1+) [extracellular space] + L-tyrosine [extracellular space] → L-methionine [extracellular space] + sodium(1+) [cytoplasm] + L-tyrosine [cytoplasm]. Y+LAT2 Utilized transport, encoded by HGNC:11064.
- L-leucine [cytoplasm] + L-methionine [extracellular space] + sodium(1+) [extracellular space] → L-leucine [extracellular space] + L-methionine [cytoplasm] + sodium(1+) [cytoplasm]. Y+LAT2 Utilized transport, encoded by HGNC:11064.
- L-leucine [extracellular space] + sodium(1+) [extracellular space] + L-serine [cytoplasm] → L-leucine [cytoplasm] + sodium(1+) [cytoplasm] + L-serine [extracellular space]. Y+LAT2 Utilized transport, encoded by HGNC:11064.
- L-leucine [cytoplasm] + sodium(1+) [extracellular space] + L-serine [extracellular space] → L-leucine [extracellular space] + sodium(1+) [cytoplasm] + L-serine [cytoplasm]. Y+LAT2 Utilized transport, encoded by HGNC:11064.
- L-leucine [extracellular space] + L-methionine [cytoplasm] + sodium(1+) [extracellular space] → L-leucine [cytoplasm] + L-methionine [extracellular space] + sodium(1+) [cytoplasm]. Y+LAT2 Utilized transport, encoded by HGNC:11064.
- L-leucine [cytoplasm] + sodium(1+) [extracellular space] + L-tryptophan [extracellular space] → L-leucine [extracellular space] + sodium(1+) [cytoplasm] + L-tryptophan [cytoplasm]. Y+LAT2 Utilized transport, encoded by HGNC:11064.
- L-leucine [extracellular space] + sodium(1+) [extracellular space] + L-tryptophan [cytoplasm] → L-leucine [cytoplasm] + sodium(1+) [cytoplasm] + L-tryptophan [extracellular space]. Y+LAT2 Utilized transport, encoded by HGNC:11064.
- L-leucine [cytoplasm] + sodium(1+) [extracellular space] + L-phenylalanine [extracellular space] → L-leucine [extracellular space] + sodium(1+) [cytoplasm] + L-phenylalanine [cytoplasm]. Y+LAT2 Utilized transport, encoded by HGNC:11064.
- L-leucine [extracellular space] + sodium(1+) [extracellular space] + L-phenylalanine [cytoplasm] → L-leucine [cytoplasm] + sodium(1+) [cytoplasm] + L-phenylalanine [extracellular space]. Y+LAT2 Utilized transport, encoded by HGNC:11064.
- L-leucine [cytoplasm] + sodium(1+) [extracellular space] + L-tyrosine [extracellular space] → L-leucine [extracellular space] + sodium(1+) [cytoplasm] + L-tyrosine [cytoplasm]. Y+LAT2 Utilized transport, encoded by HGNC:11064.
- L-leucine [extracellular space] + sodium(1+) [extracellular space] + L-tyrosine [cytoplasm] → L-leucine [cytoplasm] + sodium(1+) [cytoplasm] + L-tyrosine [extracellular space]. Y+LAT2 Utilized transport, encoded by HGNC:11064.
- L-leucine [cytoplasm] + sodium(1+) [extracellular space] + L-proline [extracellular space] → L-leucine [extracellular space] + sodium(1+) [cytoplasm] + L-proline [cytoplasm]. Y+LAT2 Utilized transport, encoded by HGNC:11064.
- L-leucine [extracellular space] + sodium(1+) [extracellular space] + L-proline [cytoplasm] → L-leucine [cytoplasm] + sodium(1+) [cytoplasm] + L-proline [extracellular space]. Y+LAT2 Utilized transport, encoded by HGNC:11064.
- L-leucine [cytoplasm] + sodium(1+) [extracellular space] + L-valine [extracellular space] → L-leucine [extracellular space] + sodium(1+) [cytoplasm] + L-valine [cytoplasm]. Y+LAT2 Utilized transport, encoded by HGNC:11064.
- L-leucine [extracellular space] + sodium(1+) [extracellular space] + L-valine [cytoplasm] → L-leucine [cytoplasm] + sodium(1+) [cytoplasm] + L-valine [extracellular space]. Y+LAT2 Utilized transport, encoded by HGNC:11064.
- L-leucine [cytoplasm] + sodium(1+) [extracellular space] + L-threonine [extracellular space] → L-leucine [extracellular space] + sodium(1+) [cytoplasm] + L-threonine [cytoplasm]. Y+LAT2 Utilized transport, encoded by HGNC:11064.
- L-leucine [extracellular space] + sodium(1+) [extracellular space] + L-threonine [cytoplasm] → L-leucine [cytoplasm] + sodium(1+) [cytoplasm] + L-threonine [extracellular space]. Y+LAT2 Utilized transport, encoded by HGNC:11064.
- L-homoserine [extracellular space] + L-leucine [cytoplasm] + sodium(1+) [extracellular space] → L-homoserine [cytoplasm] + L-leucine [extracellular space] + sodium(1+) [cytoplasm]. Y+LAT2 Utilized transport, encoded by HGNC:11064.
- L-homoserine [cytoplasm] + sodium(1+) [extracellular space] + L-serine [extracellular space] → L-homoserine [extracellular space] + sodium(1+) [cytoplasm] + L-serine [cytoplasm]. Y+LAT2 Utilized transport, encoded by HGNC:11064.
- L-homoserine [extracellular space] + sodium(1+) [extracellular space] + L-serine [cytoplasm] → L-homoserine [cytoplasm] + sodium(1+) [cytoplasm] + L-serine [extracellular space]. Y+LAT2 Utilized transport, encoded by HGNC:11064.
- L-homoserine [cytoplasm] + L-methionine [extracellular space] + sodium(1+) [extracellular space] → L-homoserine [extracellular space] + L-methionine [cytoplasm] + sodium(1+) [cytoplasm]. Y+LAT2 Utilized transport, encoded by HGNC:11064.
- L-homoserine [extracellular space] + L-methionine [cytoplasm] + sodium(1+) [extracellular space] → L-homoserine [cytoplasm] + L-methionine [extracellular space] + sodium(1+) [cytoplasm]. Y+LAT2 Utilized transport, encoded by HGNC:11064.
- L-homoserine [cytoplasm] + sodium(1+) [extracellular space] + L-tryptophan [extracellular space] → L-homoserine [extracellular space] + sodium(1+) [cytoplasm] + L-tryptophan [cytoplasm]. Y+LAT2 Utilized transport, encoded by HGNC:11064.
- L-homoserine [extracellular space] + sodium(1+) [extracellular space] + L-tryptophan [cytoplasm] → L-homoserine [cytoplasm] + sodium(1+) [cytoplasm] + L-tryptophan [extracellular space]. Y+LAT2 Utilized transport, encoded by HGNC:11064.
- L-homoserine [cytoplasm] + sodium(1+) [extracellular space] + L-phenylalanine [extracellular space] → L-homoserine [extracellular space] + sodium(1+) [cytoplasm] + L-phenylalanine [cytoplasm]. Y+LAT2 Utilized transport, encoded by HGNC:11064.
- L-homoserine [extracellular space] + sodium(1+) [extracellular space] + L-phenylalanine [cytoplasm] → L-homoserine [cytoplasm] + sodium(1+) [cytoplasm] + L-phenylalanine [extracellular space]. Y+LAT2 Utilized transport, encoded by HGNC:11064.
- L-homoserine [cytoplasm] + sodium(1+) [extracellular space] + L-tyrosine [extracellular space] → L-homoserine [extracellular space] + sodium(1+) [cytoplasm] + L-tyrosine [cytoplasm]. Y+LAT2 Utilized transport, encoded by HGNC:11064.
- L-homoserine [extracellular space] + sodium(1+) [extracellular space] + L-tyrosine [cytoplasm] → L-homoserine [cytoplasm] + sodium(1+) [cytoplasm] + L-tyrosine [extracellular space]. Y+LAT2 Utilized transport, encoded by HGNC:11064.
- L-homoserine [cytoplasm] + L-leucine [extracellular space] + sodium(1+) [extracellular space] → L-homoserine [extracellular space] + L-leucine [cytoplasm] + sodium(1+) [cytoplasm]. Y+LAT2 Utilized transport, encoded by HGNC:11064.
- L-homoserine [extracellular space] + sodium(1+) [extracellular space] + L-proline [cytoplasm] → L-homoserine [cytoplasm] + sodium(1+) [cytoplasm] + L-proline [extracellular space]. Y+LAT2 Utilized transport, encoded by HGNC:11064.
- L-homoserine [cytoplasm] + sodium(1+) [extracellular space] + L-proline [extracellular space] → L-homoserine [extracellular space] + sodium(1+) [cytoplasm] + L-proline [cytoplasm]. Y+LAT2 Utilized transport, encoded by HGNC:11064.
- L-homoserine [extracellular space] + sodium(1+) [extracellular space] + L-valine [cytoplasm] → L-homoserine [cytoplasm] + sodium(1+) [cytoplasm] + L-valine [extracellular space]. Y+LAT2 Utilized transport, encoded by HGNC:11064.
- L-homoserine [cytoplasm] + sodium(1+) [extracellular space] + L-valine [extracellular space] → L-homoserine [extracellular space] + sodium(1+) [cytoplasm] + L-valine [cytoplasm]. Y+LAT2 Utilized transport, encoded by HGNC:11064.
- L-homoserine [extracellular space] + sodium(1+) [extracellular space] + L-threonine [cytoplasm] → L-homoserine [cytoplasm] + sodium(1+) [cytoplasm] + L-threonine [extracellular space]. Y+LAT2 Utilized transport, encoded by HGNC:11064.
- L-homoserine [cytoplasm] + sodium(1+) [extracellular space] + L-threonine [extracellular space] → L-homoserine [extracellular space] + sodium(1+) [cytoplasm] + L-threonine [cytoplasm]. Y+LAT2 Utilized transport, encoded by HGNC:11064.
- L-homoserine [extracellular space] + L-isoleucine [cytoplasm] + sodium(1+) [extracellular space] → L-homoserine [cytoplasm] + L-isoleucine [extracellular space] + sodium(1+) [cytoplasm]. Y+LAT2 Utilized transport, encoded by HGNC:11064.
- L-isoleucine [extracellular space] + L-lysinium(1+) [cytoplasm] + sodium(1+) [extracellular space] → L-isoleucine [cytoplasm] + L-lysinium(1+) [extracellular space] + sodium(1+) [cytoplasm]. Y+LAT2 Utilized transport, encoded by HGNC:11064.
- L-isoleucine [cytoplasm] + sodium(1+) [extracellular space] + L-threonine [extracellular space] → L-isoleucine [extracellular space] + sodium(1+) [cytoplasm] + L-threonine [cytoplasm]. Y+LAT2 Utilized transport, encoded by HGNC:11064.
- L-argininium(1+) [cytoplasm] + L-isoleucine [extracellular space] + sodium(1+) [extracellular space] → L-argininium(1+) [extracellular space] + L-isoleucine [cytoplasm] + sodium(1+) [cytoplasm]. Y+LAT2 Utilized transport, encoded by HGNC:11064.
- L-isoleucine [extracellular space] + sodium(1+) [extracellular space] + ornithine [cytoplasm] → L-isoleucine [cytoplasm] + sodium(1+) [cytoplasm] + ornithine [extracellular space]. Y+LAT2 Utilized transport, encoded by HGNC:11064.
- L-histidine [cytoplasm] + L-isoleucine [extracellular space] + sodium(1+) [extracellular space] → L-histidine [extracellular space] + L-isoleucine [cytoplasm] + sodium(1+) [cytoplasm]. Y+LAT2 Utilized transport, encoded by HGNC:11064.
- L-citrulline [cytoplasm] + L-isoleucine [extracellular space] + sodium(1+) [extracellular space] → L-citrulline [extracellular space] + L-isoleucine [cytoplasm] + sodium(1+) [cytoplasm]. Y+LAT2 Utilized transport, encoded by HGNC:11064.
- sodium(1+) [extracellular space] + L-serine [extracellular space] + L-threonine [cytoplasm] → sodium(1+) [cytoplasm] + L-serine [cytoplasm] + L-threonine [extracellular space]. L-serine/L-threonine Na-dependent exchange (Ser-L in), encoded by HGNC:10942 or HGNC:10943.
- sodium(1+) [extracellular space] + L-serine [cytoplasm] + L-threonine [extracellular space] → sodium(1+) [cytoplasm] + L-serine [extracellular space] + L-threonine [cytoplasm]. L-serine/L-threonine Na-dependent exchange (Thr-L in), encoded by HGNC:10942 or HGNC:10943.
- sodium(1+) [extracellular space] + L-serine [extracellular space] → sodium(1+) [cytoplasm] + L-serine [cytoplasm]. L-serine via sodium symport, encoded by HGNC:11047 or HGNC:13447 or HGNC:13448 or (HGNC:13557 and HGNC:27960) or HGNC:14679 or (HGNC:27960 and HGNC:29437).
- sodium(1+) [extracellular space] + L-serine [cytoplasm] + L-tryptophan [extracellular space] → sodium(1+) [cytoplasm] + L-serine [extracellular space] + L-tryptophan [cytoplasm]. Y+LAT2 Utilized transport, encoded by HGNC:11064.
- sodium(1+) [extracellular space] + L-serine [extracellular space] + L-tryptophan [cytoplasm] → sodium(1+) [cytoplasm] + L-serine [cytoplasm] + L-tryptophan [extracellular space]. Y+LAT2 Utilized transport, encoded by HGNC:11064.
- sodium(1+) [extracellular space] + L-phenylalanine [extracellular space] + L-serine [cytoplasm] → sodium(1+) [cytoplasm] + L-phenylalanine [cytoplasm] + L-serine [extracellular space]. Y+LAT2 Utilized transport, encoded by HGNC:11064.
- L-phenylalanine [extracellular space] ⇌ L-phenylalanine [cytoplasm]. L-phenylalanine transport via diffusion (extracellular to cytosol), encoded by HGNC:17027 or HGNC:23087 or HGNC:9225.
- sodium(1+) [extracellular space] + L-phenylalanine [cytoplasm] + L-serine [extracellular space] → sodium(1+) [cytoplasm] + L-phenylalanine [extracellular space] + L-serine [cytoplasm]. Y+LAT2 Utilized transport, encoded by HGNC:11064.
- sodium(1+) [extracellular space] + L-phenylalanine [extracellular space] → sodium(1+) [cytoplasm] + L-phenylalanine [cytoplasm]. L-phenylalanine transport in via sodium symport, encoded by HGNC:11047 or HGNC:11057 or HGNC:11060 or HGNC:11061 or HGNC:13447 or HGNC:13448 or (HGNC:13557 and HGNC:27960) or HGNC:14679 or (HGNC:27960 and HGNC:29437).
- sodium(1+) [extracellular space] + L-phenylalanine [cytoplasm] + L-tryptophan [extracellular space] → sodium(1+) [cytoplasm] + L-phenylalanine [extracellular space] + L-tryptophan [cytoplasm]. Y+LAT2 Utilized transport, encoded by HGNC:11064.
- sodium(1+) [extracellular space] + L-phenylalanine [extracellular space] + L-tryptophan [cytoplasm] → sodium(1+) [cytoplasm] + L-phenylalanine [cytoplasm] + L-tryptophan [extracellular space]. Y+LAT2 Utilized transport, encoded by HGNC:11064.
- sodium(1+) [extracellular space] + L-phenylalanine [cytoplasm] + L-tyrosine [extracellular space] → sodium(1+) [cytoplasm] + L-phenylalanine [extracellular space] + L-tyrosine [cytoplasm]. Y+LAT2 Utilized transport, encoded by HGNC:11064.
- sodium(1+) [extracellular space] + L-phenylalanine [extracellular space] + L-tyrosine [cytoplasm] → sodium(1+) [cytoplasm] + L-phenylalanine [cytoplasm] + L-tyrosine [extracellular space]. Y+LAT2 Utilized transport, encoded by HGNC:11064.
- sodium(1+) [extracellular space] + L-phenylalanine [cytoplasm] + L-proline [extracellular space] → sodium(1+) [cytoplasm] + L-phenylalanine [extracellular space] + L-proline [cytoplasm]. Y+LAT2 Utilized transport, encoded by HGNC:11064.
- sodium(1+) [extracellular space] + L-phenylalanine [extracellular space] + L-proline [cytoplasm] → sodium(1+) [cytoplasm] + L-phenylalanine [cytoplasm] + L-proline [extracellular space]. Y+LAT2 Utilized transport, encoded by HGNC:11064.
- sodium(1+) [extracellular space] + L-phenylalanine [cytoplasm] + L-valine [extracellular space] → sodium(1+) [cytoplasm] + L-phenylalanine [extracellular space] + L-valine [cytoplasm]. Y+LAT2 Utilized transport, encoded by HGNC:11064.
- sodium(1+) [extracellular space] + L-phenylalanine [extracellular space] + L-valine [cytoplasm] → sodium(1+) [cytoplasm] + L-phenylalanine [cytoplasm] + L-valine [extracellular space]. Y+LAT2 Utilized transport, encoded by HGNC:11064.
- sodium(1+) [extracellular space] + L-phenylalanine [cytoplasm] + L-threonine [extracellular space] → sodium(1+) [cytoplasm] + L-phenylalanine [extracellular space] + L-threonine [cytoplasm]. Y+LAT2 Utilized transport, encoded by HGNC:11064.
- sodium(1+) [extracellular space] + L-phenylalanine [extracellular space] + L-threonine [cytoplasm] → sodium(1+) [cytoplasm] + L-phenylalanine [cytoplasm] + L-threonine [extracellular space]. Y+LAT2 Utilized transport, encoded by HGNC:11064.
- sodium(1+) [extracellular space] + L-threonine [extracellular space] → sodium(1+) [cytoplasm] + L-threonine [cytoplasm]. L-threonine  via sodium symport, encoded by HGNC:11047 or HGNC:13447 or HGNC:13448 or (HGNC:13557 and HGNC:27960) or (HGNC:27960 and HGNC:29437).
- L-methionine [extracellular space] + sodium(1+) [extracellular space] + L-threonine [cytoplasm] → L-methionine [cytoplasm] + sodium(1+) [cytoplasm] + L-threonine [extracellular space]. Y+LAT2 Utilized transport, encoded by HGNC:11064.
- L-methionine [cytoplasm] + sodium(1+) [extracellular space] + L-valine [extracellular space] → L-methionine [extracellular space] + sodium(1+) [cytoplasm] + L-valine [cytoplasm]. Y+LAT2 Utilized transport, encoded by HGNC:11064.
- L-methionine [extracellular space] + sodium(1+) [extracellular space] + L-proline [cytoplasm] → L-methionine [cytoplasm] + sodium(1+) [cytoplasm] + L-proline [extracellular space]. Y+LAT2 Utilized transport, encoded by HGNC:11064.
- L-methionine [cytoplasm] + sodium(1+) [extracellular space] + L-threonine [extracellular space] → L-methionine [extracellular space] + sodium(1+) [cytoplasm] + L-threonine [cytoplasm]. Y+LAT2 Utilized transport, encoded by HGNC:11064.
- L-methionine [extracellular space] + sodium(1+) [extracellular space] + L-valine [cytoplasm] → L-methionine [cytoplasm] + sodium(1+) [cytoplasm] + L-valine [extracellular space]. Y+LAT2 Utilized transport, encoded by HGNC:11064.
- sodium(1+) [extracellular space] + L-serine [cytoplasm] + L-valine [extracellular space] → sodium(1+) [cytoplasm] + L-serine [extracellular space] + L-valine [cytoplasm]. Y+LAT2 Utilized transport, encoded by HGNC:11064.
- sodium(1+) [extracellular space] + L-serine [extracellular space] + L-tyrosine [cytoplasm] → sodium(1+) [cytoplasm] + L-serine [cytoplasm] + L-tyrosine [extracellular space]. Y+LAT2 Utilized transport, encoded by HGNC:11064.
- sodium(1+) [extracellular space] + L-serine [cytoplasm] + L-tyrosine [extracellular space] → sodium(1+) [cytoplasm] + L-serine [extracellular space] + L-tyrosine [cytoplasm]. Y+LAT2 Utilized transport, encoded by HGNC:11064.
- sodium(1+) [extracellular space] + L-serine [extracellular space] + L-valine [cytoplasm] → sodium(1+) [cytoplasm] + L-serine [cytoplasm] + L-valine [extracellular space]. Y+LAT2 Utilized transport, encoded by HGNC:11064.
- sodium(1+) [extracellular space] + L-tryptophan [cytoplasm] + L-valine [extracellular space] → sodium(1+) [cytoplasm] + L-tryptophan [extracellular space] + L-valine [cytoplasm]. Y+LAT2 Utilized transport, encoded by HGNC:11064.
- L-tryptophan [extracellular space] ⇌ L-tryptophan [cytoplasm]. L-tryptophan transport, encoded by HGNC:17027 or HGNC:19660.
- sodium(1+) [extracellular space] + L-tryptophan [cytoplasm] + L-tyrosine [extracellular space] → sodium(1+) [cytoplasm] + L-tryptophan [extracellular space] + L-tyrosine [cytoplasm]. Y+LAT2 Utilized transport, encoded by HGNC:11064.
- sodium(1+) [extracellular space] + L-tryptophan [extracellular space] + L-tyrosine [cytoplasm] → sodium(1+) [cytoplasm] + L-tryptophan [cytoplasm] + L-tyrosine [extracellular space]. Y+LAT2 Utilized transport, encoded by HGNC:11064.
- sodium(1+) [extracellular space] + L-proline [extracellular space] + L-tryptophan [cytoplasm] → sodium(1+) [cytoplasm] + L-proline [cytoplasm] + L-tryptophan [extracellular space]. Y+LAT2 Utilized transport, encoded by HGNC:11064.
- sodium(1+) [extracellular space] + L-proline [cytoplasm] + L-tryptophan [extracellular space] → sodium(1+) [cytoplasm] + L-proline [extracellular space] + L-tryptophan [cytoplasm]. Y+LAT2 Utilized transport, encoded by HGNC:11064.
- sodium(1+) [extracellular space] + L-proline [extracellular space] + L-tyrosine [cytoplasm] → sodium(1+) [cytoplasm] + L-proline [cytoplasm] + L-tyrosine [extracellular space]. Y+LAT2 Utilized transport, encoded by HGNC:11064.
- sodium(1+) [extracellular space] + L-proline [cytoplasm] + L-tyrosine [extracellular space] → sodium(1+) [cytoplasm] + L-proline [extracellular space] + L-tyrosine [cytoplasm]. Y+LAT2 Utilized transport, encoded by HGNC:11064.
- sodium(1+) [extracellular space] + L-proline [extracellular space] + L-valine [cytoplasm] → sodium(1+) [cytoplasm] + L-proline [cytoplasm] + L-valine [extracellular space]. Y+LAT2 Utilized transport, encoded by HGNC:11064.
- sodium(1+) [extracellular space] + L-proline [cytoplasm] + L-valine [extracellular space] → sodium(1+) [cytoplasm] + L-proline [extracellular space] + L-valine [cytoplasm]. Y+LAT2 Utilized transport, encoded by HGNC:11064.
- sodium(1+) [extracellular space] + L-proline [extracellular space] + L-threonine [cytoplasm] → sodium(1+) [cytoplasm] + L-proline [cytoplasm] + L-threonine [extracellular space]. Y+LAT2 Utilized transport, encoded by HGNC:11064.
- sodium(1+) [extracellular space] + L-proline [cytoplasm] + L-threonine [extracellular space] → sodium(1+) [cytoplasm] + L-proline [extracellular space] + L-threonine [cytoplasm]. Y+LAT2 Utilized transport, encoded by HGNC:11064.
- L-lysinium(1+) [cytoplasm] + sodium(1+) [extracellular space] + L-proline [extracellular space] → L-lysinium(1+) [extracellular space] + sodium(1+) [cytoplasm] + L-proline [cytoplasm]. Y+LAT2 Utilized transport, encoded by HGNC:11064.
- L-aspartate(1-) [extracellular space] + sodium(1+) [extracellular space] + L-proline [cytoplasm] → L-aspartate(1-) [cytoplasm] + sodium(1+) [cytoplasm] + L-proline [extracellular space]. aspartate intake by system ASCT-1 transporter, encoded by HGNC:10942.
- L-argininium(1+) [cytoplasm] + sodium(1+) [extracellular space] + L-proline [extracellular space] → L-argininium(1+) [extracellular space] + sodium(1+) [cytoplasm] + L-proline [cytoplasm]. Y+LAT2 Utilized transport, encoded by HGNC:11064.
- sodium(1+) [extracellular space] + ornithine [cytoplasm] + L-proline [extracellular space] → sodium(1+) [cytoplasm] + ornithine [extracellular space] + L-proline [cytoplasm]. Y+LAT2 Utilized transport, encoded by HGNC:11064.
- L-histidine [cytoplasm] + sodium(1+) [extracellular space] + L-proline [extracellular space] → L-histidine [extracellular space] + sodium(1+) [cytoplasm] + L-proline [cytoplasm]. Y+LAT2 Utilized transport, encoded by HGNC:11064.
- L-citrulline [cytoplasm] + sodium(1+) [extracellular space] + L-proline [extracellular space] → L-citrulline [extracellular space] + sodium(1+) [cytoplasm] + L-proline [cytoplasm]. Y+LAT2 Utilized transport, encoded by HGNC:11064.
- sodium(1+) [extracellular space] + L-threonine [cytoplasm] + L-tryptophan [extracellular space] → sodium(1+) [cytoplasm] + L-threonine [extracellular space] + L-tryptophan [cytoplasm]. Y+LAT2 Utilized transport, encoded by HGNC:11064.
- sodium(1+) [extracellular space] + L-threonine [extracellular space] + L-tryptophan [cytoplasm] → sodium(1+) [cytoplasm] + L-threonine [cytoplasm] + L-tryptophan [extracellular space]. Y+LAT2 Utilized transport, encoded by HGNC:11064.
- sodium(1+) [extracellular space] + L-threonine [cytoplasm] + L-tyrosine [extracellular space] → sodium(1+) [cytoplasm] + L-threonine [extracellular space] + L-tyrosine [cytoplasm]. Y+LAT2 Utilized transport, encoded by HGNC:11064.
- sodium(1+) [extracellular space] + L-threonine [extracellular space] + L-tyrosine [cytoplasm] → sodium(1+) [cytoplasm] + L-threonine [cytoplasm] + L-tyrosine [extracellular space]. Y+LAT2 Utilized transport, encoded by HGNC:11064.
- sodium(1+) [extracellular space] + L-threonine [cytoplasm] + L-valine [extracellular space] → sodium(1+) [cytoplasm] + L-threonine [extracellular space] + L-valine [cytoplasm]. Y+LAT2 Utilized transport, encoded by HGNC:11064.
- sodium(1+) [extracellular space] + L-threonine [extracellular space] + L-valine [cytoplasm] → sodium(1+) [cytoplasm] + L-threonine [cytoplasm] + L-valine [extracellular space]. Y+LAT2 Utilized transport, encoded by HGNC:11064.
- sodium(1+) [extracellular space] + L-tyrosine [cytoplasm] + L-valine [extracellular space] → sodium(1+) [cytoplasm] + L-tyrosine [extracellular space] + L-valine [cytoplasm]. Y+LAT2 Utilized transport, encoded by HGNC:11064.
- L-tyrosine [extracellular space] ⇌ L-tyrosine [cytoplasm]. L-tyrosine transport, encoded by HGNC:17027.
- sodium(1+) [extracellular space] + L-tyrosine [extracellular space] + L-valine [cytoplasm] → sodium(1+) [cytoplasm] + L-tyrosine [cytoplasm] + L-valine [extracellular space]. Y+LAT2 Utilized transport, encoded by HGNC:11064.
- L-lysinium(1+) [cytoplasm] + sodium(1+) [extracellular space] + L-valine [extracellular space] → L-lysinium(1+) [extracellular space] + sodium(1+) [cytoplasm] + L-valine [cytoplasm]. Y+LAT2 Utilized transport, encoded by HGNC:11064.
- sodium(1+) [extracellular space] + L-tryptophan [extracellular space] + L-valine [cytoplasm] → sodium(1+) [cytoplasm] + L-tryptophan [cytoplasm] + L-valine [extracellular space]. Y+LAT2 Utilized transport, encoded by HGNC:11064.
- L-argininium(1+) [cytoplasm] + sodium(1+) [extracellular space] + L-valine [extracellular space] → L-argininium(1+) [extracellular space] + sodium(1+) [cytoplasm] + L-valine [cytoplasm]. Y+LAT2 Utilized transport, encoded by HGNC:11064.
- sodium(1+) [extracellular space] + ornithine [cytoplasm] + L-valine [extracellular space] → sodium(1+) [cytoplasm] + ornithine [extracellular space] + L-valine [cytoplasm]. Y+LAT2 Utilized transport, encoded by HGNC:11064.
- L-histidine [cytoplasm] + sodium(1+) [extracellular space] + L-valine [extracellular space] → L-histidine [extracellular space] + sodium(1+) [cytoplasm] + L-valine [cytoplasm]. Y+LAT2 Utilized transport, encoded by HGNC:11064.
- L-citrulline [cytoplasm] + sodium(1+) [extracellular space] + L-valine [extracellular space] → L-citrulline [extracellular space] + sodium(1+) [cytoplasm] + L-valine [cytoplasm]. Y+LAT2 Utilized transport, encoded by HGNC:11064.
- L-lysinium(1+) [cytoplasm] + sodium(1+) [extracellular space] + L-tyrosine [extracellular space] → L-lysinium(1+) [extracellular space] + sodium(1+) [cytoplasm] + L-tyrosine [cytoplasm]. Y+LAT2 Utilized transport, encoded by HGNC:11064.
- L-argininium(1+) [cytoplasm] + sodium(1+) [extracellular space] + L-tyrosine [extracellular space] → L-argininium(1+) [extracellular space] + sodium(1+) [cytoplasm] + L-tyrosine [cytoplasm]. Y+LAT2 Utilized transport, encoded by HGNC:11064.
- sodium(1+) [extracellular space] + ornithine [cytoplasm] + L-tyrosine [extracellular space] → sodium(1+) [cytoplasm] + ornithine [extracellular space] + L-tyrosine [cytoplasm]. Y+LAT2 Utilized transport, encoded by HGNC:11064.
- L-histidine [cytoplasm] + sodium(1+) [extracellular space] + L-tyrosine [extracellular space] → L-histidine [extracellular space] + sodium(1+) [cytoplasm] + L-tyrosine [cytoplasm]. Y+LAT2 Utilized transport, encoded by HGNC:11064.
- L-citrulline [cytoplasm] + sodium(1+) [extracellular space] + L-tyrosine [extracellular space] → L-citrulline [extracellular space] + sodium(1+) [cytoplasm] + L-tyrosine [cytoplasm]. Y+LAT2 Utilized transport, encoded by HGNC:11064.
- L-lysinium(1+) [cytoplasm] + sodium(1+) [extracellular space] + L-threonine [extracellular space] → L-lysinium(1+) [extracellular space] + sodium(1+) [cytoplasm] + L-threonine [cytoplasm]. Y+LAT2 Utilized transport, encoded by HGNC:11064.
- L-argininium(1+) [cytoplasm] + sodium(1+) [extracellular space] + L-threonine [extracellular space] → L-argininium(1+) [extracellular space] + sodium(1+) [cytoplasm] + L-threonine [cytoplasm]. Y+LAT2 Utilized transport, encoded by HGNC:11064.
- sodium(1+) [extracellular space] + ornithine [cytoplasm] + L-threonine [extracellular space] → sodium(1+) [cytoplasm] + ornithine [extracellular space] + L-threonine [cytoplasm]. Y+LAT2 Utilized transport, encoded by HGNC:11064.
- L-histidine [cytoplasm] + sodium(1+) [extracellular space] + L-threonine [extracellular space] → L-histidine [extracellular space] + sodium(1+) [cytoplasm] + L-threonine [cytoplasm]. Y+LAT2 Utilized transport, encoded by HGNC:11064.
- L-citrulline [cytoplasm] + sodium(1+) [extracellular space] + L-threonine [extracellular space] → L-citrulline [extracellular space] + sodium(1+) [cytoplasm] + L-threonine [cytoplasm]. Y+LAT2 Utilized transport, encoded by HGNC:11064.
- L-lysinium(1+) [cytoplasm] + sodium(1+) [extracellular space] + L-tryptophan [extracellular space] → L-lysinium(1+) [extracellular space] + sodium(1+) [cytoplasm] + L-tryptophan [cytoplasm]. Y+LAT2 Utilized transport, encoded by HGNC:11064.
- L-argininium(1+) [cytoplasm] + sodium(1+) [extracellular space] + L-tryptophan [extracellular space] → L-argininium(1+) [extracellular space] + sodium(1+) [cytoplasm] + L-tryptophan [cytoplasm]. Y+LAT2 Utilized transport, encoded by HGNC:11064.
- sodium(1+) [extracellular space] + ornithine [cytoplasm] + L-tryptophan [extracellular space] → sodium(1+) [cytoplasm] + ornithine [extracellular space] + L-tryptophan [cytoplasm]. Y+LAT2 Utilized transport, encoded by HGNC:11064.
- L-histidine [cytoplasm] + sodium(1+) [extracellular space] + L-tryptophan [extracellular space] → L-histidine [extracellular space] + sodium(1+) [cytoplasm] + L-tryptophan [cytoplasm]. Y+LAT2 Utilized transport, encoded by HGNC:11064.
- L-citrulline [cytoplasm] + sodium(1+) [extracellular space] + L-tryptophan [extracellular space] → L-citrulline [extracellular space] + sodium(1+) [cytoplasm] + L-tryptophan [cytoplasm]. Y+LAT2 Utilized transport, encoded by HGNC:11064.
- L-argininium(1+) [cytoplasm] + sodium(1+) [extracellular space] + L-serine [extracellular space] → L-argininium(1+) [extracellular space] + sodium(1+) [cytoplasm] + L-serine [cytoplasm]. Y+LAT2 Utilized transport, encoded by HGNC:11064.
- sodium(1+) [extracellular space] + ornithine [cytoplasm] + L-serine [extracellular space] → sodium(1+) [cytoplasm] + ornithine [extracellular space] + L-serine [cytoplasm]. Y+LAT2 Utilized transport, encoded by HGNC:11064.
- L-histidine [cytoplasm] + sodium(1+) [extracellular space] + L-serine [extracellular space] → L-histidine [extracellular space] + sodium(1+) [cytoplasm] + L-serine [cytoplasm]. Y+LAT2 Utilized transport, encoded by HGNC:11064.
- L-citrulline [cytoplasm] + sodium(1+) [extracellular space] + L-serine [extracellular space] → L-citrulline [extracellular space] + sodium(1+) [cytoplasm] + L-serine [cytoplasm]. Y+LAT2 Utilized transport, encoded by HGNC:11064.
- L-lysinium(1+) [cytoplasm] + L-methionine [extracellular space] + sodium(1+) [extracellular space] → L-lysinium(1+) [extracellular space] + L-methionine [cytoplasm] + sodium(1+) [cytoplasm]. Y+LAT2 Utilized transport, encoded by HGNC:11064.
- L-argininium(1+) [cytoplasm] + L-methionine [extracellular space] + sodium(1+) [extracellular space] → L-argininium(1+) [extracellular space] + L-methionine [cytoplasm] + sodium(1+) [cytoplasm]. Y+LAT2 Utilized transport, encoded by HGNC:11064.
- L-methionine [extracellular space] + sodium(1+) [extracellular space] + ornithine [cytoplasm] → L-methionine [cytoplasm] + sodium(1+) [cytoplasm] + ornithine [extracellular space]. Y+LAT2 Utilized transport, encoded by HGNC:11064.
- L-histidine [cytoplasm] + L-methionine [extracellular space] + sodium(1+) [extracellular space] → L-histidine [extracellular space] + L-methionine [cytoplasm] + sodium(1+) [cytoplasm]. Y+LAT2 Utilized transport, encoded by HGNC:11064.
- L-citrulline [cytoplasm] + L-methionine [extracellular space] + sodium(1+) [extracellular space] → L-citrulline [extracellular space] + L-methionine [cytoplasm] + sodium(1+) [cytoplasm]. Y+LAT2 Utilized transport, encoded by HGNC:11064.
- L-lysinium(1+) [cytoplasm] + sodium(1+) [extracellular space] + L-phenylalanine [extracellular space] → L-lysinium(1+) [extracellular space] + sodium(1+) [cytoplasm] + L-phenylalanine [cytoplasm]. Y+LAT2 Utilized transport, encoded by HGNC:11064.
- L-argininium(1+) [cytoplasm] + sodium(1+) [extracellular space] + L-phenylalanine [extracellular space] → L-argininium(1+) [extracellular space] + sodium(1+) [cytoplasm] + L-phenylalanine [cytoplasm]. Y+LAT2 Utilized transport, encoded by HGNC:11064.
- sodium(1+) [extracellular space] + ornithine [cytoplasm] + L-phenylalanine [extracellular space] → sodium(1+) [cytoplasm] + ornithine [extracellular space] + L-phenylalanine [cytoplasm]. Y+LAT2 Utilized transport, encoded by HGNC:11064.
- L-histidine [cytoplasm] + sodium(1+) [extracellular space] + L-phenylalanine [extracellular space] → L-histidine [extracellular space] + sodium(1+) [cytoplasm] + L-phenylalanine [cytoplasm]. Y+LAT2 Utilized transport, encoded by HGNC:11064.
- L-citrulline [cytoplasm] + sodium(1+) [extracellular space] + L-phenylalanine [extracellular space] → L-citrulline [extracellular space] + sodium(1+) [cytoplasm] + L-phenylalanine [cytoplasm]. Y+LAT2 Utilized transport, encoded by HGNC:11064.
- L-homoserine [extracellular space] + L-lysinium(1+) [cytoplasm] + sodium(1+) [extracellular space] → L-homoserine [cytoplasm] + L-lysinium(1+) [extracellular space] + sodium(1+) [cytoplasm]. Y+LAT2 Utilized transport, encoded by HGNC:11064.